Cell wall biosynthesis in Marvinbryantia formatexigens
Subsystem of Marvinbryantia_formatexigens_I_52_DSM_14469 (opencobra/cobratoolbox), a genome-scale metabolic model of Marvinbryantia formatexigens. It holds 26 reactions and 24 genes.

1. N-acetylmuramoyl-L-alanine amidase, EC 3.5.1.28
   H2O + N-Acetyl-D-muramoyl-L-alanine → L-alanine + N-Acetyl-D-muramoate  (cytosol)
   Genes: 478749.5.peg.2270

2. UDP-N-acetylmuramoyl-L-alanine synthetase, EC 6.3.2.8
   ATP + L-alanine + UDP-N-acetylmuramate → H+ + phosphate + ADP + UDP-N-acetylmuramoyl-L-alanine  (cytosol)
   Genes: 478749.5.peg.255

3. UDP-N-acetylmuramoyl-L-alanyl-D-glutamate synthetase, EC 6.3.2.9
   ATP + D-Glutamate + UDP-N-acetylmuramoyl-L-alanine → H+ + phosphate + ADP + UDP-N-acetylmuramoyl-L-alanyl-D-glutamate  (cytosol)
   Genes: 478749.5.peg.2581

4. UDP-N-acetylmuramoyl-L-alanyl-D-glutamyl-meso-2,6-diaminopimelate synthetase, EC 6.3.2.13
   ATP + meso-2,6-Diaminoheptanedioate + UDP-N-acetylmuramoyl-L-alanyl-D-glutamate → H+ + phosphate + ADP + UDP-N-acetylmuramoyl-L-alanyl-D-gamma-glutamyl-meso-2,6-diaminopimelate  (cytosol)
   Genes: 478749.5.peg.2556 or 478749.5.peg.854

5. UDP-N-acetylmuramoyl-L-alanyl-D-glutamyl-meso-2,6-diaminopimeloyl-D-alanyl-D-alanine synthetase, EC 6.3.2.10
   ATP + D-Alanyl-D-alanine + UDP-N-acetylmuramoyl-L-alanyl-D-gamma-glutamyl-meso-2,6-diaminopimelate → H+ + phosphate + ADP + UDP-N-acetylmuramoyl-L-alanyl-D-glutamyl-meso-2,6-diaminopimeloyl-D-alanyl-D-alanine  (cytosol)
   Genes: 478749.5.peg.3395

6. phospho-N-acetylmuramoyl-pentapeptide-transferase (meso-2,6-diaminopimelate), EC 2.7.8.13
   Undecaprenyl phosphate + UDP-N-acetylmuramoyl-L-alanyl-D-glutamyl-meso-2,6-diaminopimeloyl-D-alanyl-D-alanine → UMP + Undecaprenyl-diphospho-N-acetylmuramoyl-L-alanyl-D-glutamyl-meso-2,6-diaminopimeloyl-D-alanyl-D-alanine  (cytosol)
   Genes: 478749.5.peg.2580

7. UDP-N-acetylglucosamine-N-acetylmuramyl-(pentapeptide)pyrophosphoryl-undecaprenol N-acetylglucosamine transferase, EC 2.4.1.227
   Undecaprenyl-diphospho-N-acetylmuramoyl-L-alanyl-D-glutamyl-meso-2,6-diaminopimeloyl-D-alanyl-D-alanine + UDP-N-acetyl-alpha-D-glucosamine(2-) → H+ + UDP + Undecaprenyl-diphospho-N-acetylmuramoyl-(N-acetylglucosamine)-L-ala-D-glu-meso-2,6-diaminopimeloyl-D-ala-D-ala  (cytosol)
   Genes: 478749.5.peg.2913

8. glutamine synthetase (uaagmda), EC 6.3.1.2
   ATP + Ammonium + Undecaprenyl-diphospho-N-acetylmuramoyl-(N-acetylglucosamine)-L-ala-D-glu-meso-2,6-diaminopimeloyl-D-ala-D-ala → H+ + phosphate + ADP + Undecaprenyl-diphospho-N-acetylmuramoyl-(N-acetylglucosamine)-L-alanyl-D-glutaminyl-meso-2,6-diaminopimeloyl-D-alanyl-D-alanine  (cytosol)
   Genes: 478749.5.peg.2846

9. Peptidoglycan subunit synthesis
   H+ + Undecaprenyl-diphospho-N-acetylmuramoyl-(N-acetylglucosamine)-L-ala-D-glu-meso-2,6-diaminopimeloyl-D-ala-D-ala + Peptidoglycan polymer (n-1 subunits) → CO2 + Undecaprenyl diphosphate + Peptidoglycan polymer (n subunits)  (cytosol)
   Genes: 478749.5.peg.2593 or 478749.5.peg.878

10. undecaprenyl-diphosphatase
   H2O + Undecaprenyl diphosphate → H+ + phosphate + Undecaprenyl phosphate  (cytosol)
   Genes: 478749.5.peg.1139 or 478749.5.peg.2110

11. phospho-N-acetylmuramoyl-pentapeptide-transferase (gamma-glutamate), EC 2.7.8.13
   UDP-N-acetylmuramoyl-L-alanyl-gamma-D-glutamyl-L-lysyl-D-alanyl-D-alanine + Undecaprenyl phosphate → UMP + Undecaprenyl-diphospho-N-acetylmuramoyl-L-alanyl-gamma-D-glutamyl-L-lysyl-D-alanyl-D-alanine  (cytosol)
   Genes: 478749.5.peg.2580

12. UDP-N-acetylglucosamine-N-acetylmuramyl-(pentapeptide)pyrophosphoryl-undecaprenol N-acetylglucosamine transferase, EC 2.4.1.227
   Undecaprenyl-diphospho-N-acetylmuramoyl-L-alanyl-gamma-D-glutamyl-L-lysyl-D-alanyl-D-alanine + UDP-N-acetyl-alpha-D-glucosamine(2-) → H+ + UDP + Undecaprenyl-diphospho-N-acetylmuramoyl-(N-acetylglucosamine)-L-alanyl-gamma-D-glutamyl-L-lysyl-D-alanyl-D-alanine  (cytosol)
   Genes: 478749.5.peg.2913

13. glutamine synthetase (uaaGgla), EC 6.3.1.2, 6.3.5.-
   ATP + Ammonium + Undecaprenyl-diphospho-N-acetylmuramoyl-(N-acetylglucosamine)-L-alanyl-gamma-D-glutamyl-L-lysyl-D-alanyl-D-alanine → H+ + phosphate + ADP + Undecaprenyl-diphospho-N-acetylmuramoyl-(N-acetylglucosamine)-L-alanyl-D-isoglutaminyl-L-lysyl-D-alanyl-D-alanine  (cytosol)
   Genes: 478749.5.peg.2846

14. Minor teichoic acid synthesis (n=30)
   H2O + 30 UDPglucose + 30 UDP-N-acetyl-D-galactosamine(2-) ⇌ 30 UDP + 30 UMP + minor teichoic acid (acetylgalactosamine glucose phosphate, n=30)  (cytosol)

15. Teichoic acid D-alanine substituted export
   Peptidoglycan polymer (n-1 subunits) + Prenol-45n teichoic acid-alanine substituted ⇌ Undecaprenyl phosphate + glycerol teichoic acid (n=45), linked, D-ala substituted  (cytosol)
   Genes: (478749.5.peg.2125 and 478749.5.peg.2200 and 478749.5.peg.2929) or (478749.5.peg.2199 and 478749.5.peg.2200)

16. Teichoic acid glucose substituted export
   Peptidoglycan polymer (n-1 subunits) + Prenol-45n teichoic acid-glucose substituted ⇌ Undecaprenyl phosphate + glycerol teichoic acid (n=45), linked, glucose substituted  (cytosol)
   Genes: (478749.5.peg.2125 and 478749.5.peg.2200 and 478749.5.peg.2929) or (478749.5.peg.2199 and 478749.5.peg.2200)

17. Teichoic acid unsubstituted export
   Peptidoglycan polymer (n-1 subunits) + Prenol-45n teichoic acid ⇌ Undecaprenyl phosphate + glycerol teichoic acid (n=45), linked, unsubstituted  (cytosol)
   Genes: (478749.5.peg.2125 and 478749.5.peg.2200 and 478749.5.peg.2929) or (478749.5.peg.2199 and 478749.5.peg.2200)

18. Ethanolamine ammonia-lyase, EC 4.3.1.7
   Ethanolamine → acetaldehyde + Ammonium  (cytosol)
   Genes: 478749.5.peg.1935 and 478749.5.peg.1936

19. glucosamine-1-phosphate N-acetyltransferase, EC 2.3.1.157, 2.3.1.4
   Acetyl-CoA + D-Glucosamine 1-phosphate → H+ + CoA + N-Acetyl-D-glucosamine 1-phosphate  (cytosol)
   Genes: 478749.5.peg.1772

20. glutamine synthetase (uaaAgld), EC 6.3.1.2
   ATP + Ammonium + Undecaprenyl-diphospho-N-acetylmuramoyl-(N-acetylglucosamine)-L-alanyl-D-glutamyl-L-lysyl-D-alanyl-D-alanine → H+ + phosphate + ADP + Undecaprenyl-diphospho-N-acetylmuramoyl-(N-acetylglucosamine)-L-alanyl-D-glutaminyl-L-lysyl-D-alanyl-D-alanine  (cytosol)
   Genes: 478749.5.peg.2846

21. Hexadecanoyl(palmitoyl)-glycerol-3-phosphate O-acyltransferase
   fa6coa,Iso-C16:0 CoA Isohexadecanoyl-CoA + Glycerol 3-phosphate ⇌ CoA + 1-hexadecanoyl-sn-glycerol 3-phosphate  (cytosol)
   Genes: 478749.5.peg.1210 and 478749.5.peg.1233

22. phosphoglucosamine mutase, EC 5.4.2.10
   D-Glucosamine 1-phosphate ⇌ D-Glucosamine 6-phosphate  (cytosol)
   Genes: 478749.5.peg.4184

23. Stearoyl-glycerol-3-phosphate O-acyltransferase
   Stearoyl-CoA (n-C18:0CoA) + Glycerol 3-phosphate → CoA + 1-octadecanoyl-sn-glycerol 3-phosphate  (cytosol)
   Genes: 478749.5.peg.1210 and 478749.5.peg.1233

24. Tetradecanoyl-CoA(myristoyl)-glycerol-3-phosphate O-acyltransferase
   Tetradecanoyl-CoA (n-C14:0CoA) + Glycerol 3-phosphate ⇌ CoA + 1-tetradecanoyl-sn-glycerol 3-phosphate  (cytosol)
   Genes: 478749.5.peg.1210 and 478749.5.peg.1233

25. UDP-N-acetylenolpyruvoylglucosamine reductase, EC 1.3.1.98
   H+ + NADPH + UDP-N-acetyl-3-O-(1-carboxyvinyl)-D-glucosamine → NADP+ + UDP-N-acetylmuramate  (cytosol)
   Genes: 478749.5.peg.2652

26. Undecaprenyl diphosphate synthase, EC 2.5.1, 2.5.1.31, 2.5.1.
   8 Isopentenyl diphosphate + Farnesyl diphosphate → 8 Diphosphate + Undecaprenyl diphosphate  (cytosol)